Enterobacter-Hormaechei (paromita98/RECONSTRUCTION-OF-GENOME-SCALE-METABOLIC-MODEL): L-ornithine biosynthesis I
Organism: Enterobacter hormaechei
6 reactions and 7 genes.

1. N2-Acetyl-L-ornithine amidohydrolase, EC 3.5.1.16
   H2O + N-Acetylornithine <-> Acetate + Ornithine  (cytosol)
   Genes: NZ_CP035385_1_4696755_4697903

2. N-acetyl-L-citrulline amidohydrolase, EC 3.5.1.16
   H2O + N-Acetyl-L-citrulline <-> Citrulline + Acetate  (cytosol)
   Genes: NZ_CP035385_1_4696755_4697903

3. N2-Acetyl-L-ornithine:2-oxoglutarate aminotransferase, EC 2.6.1.11, 2.6.1.69
   2-Oxoglutarate + N-Acetylornithine <-> L-Glutamate + 2-Acetamido-5-oxopentanoate  (cytosol)
   Genes: NZ_CP035385_1_1915135_1916331 or NZ_CP035385_1_4141142_4142464 or NZ_CP035385_1_4396932_4395745

4. Acetyl-CoA:L-glutamate N-acetyltransferase, EC 2.3.1.1
   L-Glutamate + Acetyl-CoA -> H+ + CoA + N-Acetyl-L-glutamate  (cytosol)
   Genes: NZ_CP035385_1_3748707_3750017

5. ATP:N-acetyl-L-glutamate 5-phosphotransferase, EC 2.7.2.8
   ATP + N-Acetyl-L-glutamate <-> ADP + n-acetylglutamyl-phosphate  (cytosol)
   Genes: NZ_CP035385_1_4695655_4694882

6. N-acetyl-L-glutamate-5-semialdehyde:NADP+ 5-oxidoreductase (phosphrylating), EC 1.2.1.38
   Phosphate + NADP + 2-Acetamido-5-oxopentanoate <-> H+ + NADPH + n-acetylglutamyl-phosphate  (cytosol)
   Genes: NZ_CP035385_1_4696666_4695665